One subsystem of Escherichia coli 042 (maitevs/proyecto_redes), a genome-scale metabolic model of Escherichia coli 042: 6 reactions and 3 genes.
The model file names no subsystems; reactions are grouped by the subsystem or pathway that their identifiers have in BiGG, VMH, KEGG or MetaCyc, so a group may be only a fragment of its pathway.

1. Adenosylcobinamide-phosphate synthase, EC 6.3.1.10
   Adenosyl-cobyric acid + 1-Aminopropan-2-ol + ATP-energy => Adenosyl cobinamide + ADP + H+ + phosphate  (cytosol)
   Genes: 216592_3_1223_peg or 216592_3_2323_35_peg

2. Adenosylcobinamide-phosphate synthase, EC 6.3.1.10
   Adenosyl-cobyric acid + D-1-Aminopropan-2-ol O-phosphate + ATP-energy => Adenosyl cobinamide phosphate + ADP + H+ + phosphate  (cytosol)
   Genes: 216592_3_1223_peg or 216592_3_2323_35_peg

3. Precorrin-4 C11-methyltransferase, EC 2.1.1.133
   S-Adenosyl-L-methionine + Cobalt-precorrin 4 => S-Adenosyl-L-homocysteine + Cobalt-precorrin 5 + H+  (cytosol)

4. Precorrin-5 C1-methyltransferase, EC 2.1.1.-
   S-Adenosyl-L-methionine + Cobalt-precorrin 5 + H2O => Acetaldehyde + S-Adenosyl-L-homocysteine + Cobalt-precorrin 6 + H+  (cytosol)

5. Cob(II)yrinic acid a,c-diamide reductase
   2 Cob(II)yrinate a,c diamide + NADH => 2 Cob(I)yrinate a,c diamide + H+ + NAD+  (cytosol)

6. 1,4-dihydroxy-2-naphthoyl-CoA synthase
   H+ + O-Succinylbenzoyl-CoA => 1,4-Dihydroxy-2-naphthoyl-CoA + H2O  (cytosol)
   Genes: EC042_RS13420

Genes: 216592_3_1223_peg, 216592_3_2323_35_peg, EC042_RS13420

Subsystem: Vitamins and Cofactor Biosynthesis